A KEGG organism pathway
Organism: Candidatus Brocadia sp. Ega_18-Q3-R5-49_MAXAC.112v2 (Prokaryotes > Bacteria > Planctomycetota > Brocadia) (part 1 of 5)
Derived from the reference map by orthology, which does not show that the pathway is active here.

[Reaction sequence 1]
1) beta-D-Glucose 6-phosphate <=> D-Glucono-1,5-lactone 6-phosphate. beta-D-Glucose 6-phosphate + NADP+ <=> D-Glucono-1,5-lactone 6-phosphate + NADPH + H+ (R02736, EC 1.1.1.363, 1.1.1.49). Catalysed by glucose-6-phosphate 1-dehydrogenase: IPI25_09110. Alternatively: beta-D-Glucose 6-phosphate + NAD+ <=> D-Glucono-1,5-lactone 6-phosphate + NADH + H+ (R10907, EC 1.1.1.363). Catalysed by glucose-6-phosphate 1-dehydrogenase: IPI25_09110.
2) D-Glucono-1,5-lactone 6-phosphate <=> 6-Phospho-D-gluconate. D-Glucono-1,5-lactone 6-phosphate + H2O <=> 6-Phospho-D-gluconate (R02035, EC 3.1.1.31). Catalysed by 6-phosphogluconolactonase: pgl (IPI25_09115).
3) 6-Phospho-D-gluconate <=> D-Ribulose 5-phosphate. 6-Phospho-D-gluconate + NADP+ <=> D-Ribulose 5-phosphate + CO2 + NADPH + H+ (R01528, EC 1.1.1.44). Catalysed by 6-phosphogluconate dehydrogenase: gnd (IPI25_09030). Alternatively: 6-Phospho-D-gluconate + NAD+ <=> D-Ribulose 5-phosphate + CO2 + NADH + H+ (R10221, EC 1.1.1.343). Catalysed by 6-phosphogluconate dehydrogenase: gnd.
4) D-Ribulose 5-phosphate <=> D-Xylulose 5-phosphate (R01529, EC 5.1.3.1). Catalysed by ribulose-phosphate 3-epimerase: rpe (IPI25_13290).
5) From the product of step 3: D-Ribulose 5-phosphate <=> D-Ribose 5-phosphate. D-Ribose 5-phosphate <=> D-Ribulose 5-phosphate (R01056, EC 5.3.1.6). Catalysed by ribose 5-phosphate isomerase B: rpiB (IPI25_08750).
6) D-Ribose 5-phosphate + D-Xylulose 5-phosphate <=> Sedoheptulose 7-phosphate + D-Glyceraldehyde 3-phosphate. Sedoheptulose 7-phosphate + D-Glyceraldehyde 3-phosphate <=> D-Ribose 5-phosphate + D-Xylulose 5-phosphate (R01641, EC 2.2.1.1). Catalysed by transketolase: tkt (IPI25_06730), IPI25_07235, IPI25_07240.
7) Sedoheptulose 7-phosphate + D-Glyceraldehyde 3-phosphate <=> D-Erythrose 4-phosphate + D-Fructose 6-phosphate (R08575, EC 2.2.1.2). Catalysed by transaldolase: fsa (IPI25_06700); transaldolase / glucose-6-phosphate isomerase: IPI25_11980.
8) D-Erythrose 4-phosphate + D-Xylulose 5-phosphate <=> D-Fructose 6-phosphate + D-Glyceraldehyde 3-phosphate. D-Fructose 6-phosphate + D-Glyceraldehyde 3-phosphate <=> D-Erythrose 4-phosphate + D-Xylulose 5-phosphate (R01067, EC 2.2.1.1). Catalysed by transketolase: tkt, IPI25_07235, IPI25_07240.
9) D-Fructose 6-phosphate <=> alpha-D-Glucose 6-phosphate. alpha-D-Glucose 6-phosphate <=> D-Fructose 6-phosphate (R13199, EC 5.3.1.9). Catalysed by glucose-6-phosphate isomerase: pgi (IPI25_11965); transaldolase / glucose-6-phosphate isomerase: IPI25_11980.
10) alpha-D-Glucose 6-phosphate <=> beta-D-Glucose 6-phosphate (R02739, EC 5.3.1.9). Catalysed by glucose-6-phosphate isomerase: pgi; transaldolase / glucose-6-phosphate isomerase: IPI25_11980.

[Reaction sequence 2]
1) Pyruvate <=> (S)-2-Acetolactate. (S)-2-Acetolactate + CO2 <=> 2 Pyruvate (R00226, EC 2.2.1.6). Catalysed by acetolactate synthase I/II/III large subunit: ilvB (IPI25_11565); acetolactate synthase I/III small subunit: ilvN (IPI25_01595).
2) (S)-2-Acetolactate <=> 3-Hydroxy-3-methyl-2-oxobutanoic acid (R05071, EC 1.1.1.86). Catalysed by ketol-acid reductoisomerase: ilvC (IPI25_01590).
3) 3-Hydroxy-3-methyl-2-oxobutanoic acid => (R)-2,3-Dihydroxy-3-methylbutanoate. (R)-2,3-Dihydroxy-3-methylbutanoate + NADP+ <=> 3-Hydroxy-3-methyl-2-oxobutanoic acid + NADPH + H+ (R04440, EC 1.1.1.86). Catalysed by ketol-acid reductoisomerase: ilvC.
Alternative to steps 2-3: (S)-2-Acetolactate => (R)-2,3-Dihydroxy-3-methylbutanoate. (R)-2,3-Dihydroxy-3-methylbutanoate + NADP+ <=> (S)-2-Acetolactate + NADPH + H+ (R04439, EC 1.1.1.86). Catalysed by ketol-acid reductoisomerase: ilvC.
4) (R)-2,3-Dihydroxy-3-methylbutanoate <=> 3-Methyl-2-oxobutanoic acid. (R)-2,3-Dihydroxy-3-methylbutanoate <=> 3-Methyl-2-oxobutanoic acid + H2O (R04441, EC 4.2.1.9). Catalysed by dihydroxy-acid dehydratase: ilvD (IPI25_12755).
5) 3-Methyl-2-oxobutanoic acid <=> L-Valine. L-Valine + 2-Oxoglutarate <=> 3-Methyl-2-oxobutanoic acid + L-Glutamate (R01214, EC 2.6.1.42). Catalysed by branched-chain amino acid aminotransferase: ilvE (IPI25_02065), pabC (IPI25_14010).
6) New starting compound: 2-Oxobutanoate <=> (S)-2-Aceto-2-hydroxybutanoate. Pyruvate + 2-Oxobutanoate <=> (S)-2-Aceto-2-hydroxybutanoate + CO2 (R08648, EC 2.2.1.6). Catalysed by acetolactate synthase I/II/III large subunit: ilvB; acetolactate synthase I/III small subunit: ilvN.
7) (S)-2-Aceto-2-hydroxybutanoate <=> (R)-3-Hydroxy-3-methyl-2-oxopentanoate (R05069, EC 1.1.1.86). Catalysed by ketol-acid reductoisomerase: ilvC.
8) (R)-3-Hydroxy-3-methyl-2-oxopentanoate => (R)-2,3-Dihydroxy-3-methylpentanoate. (R)-2,3-Dihydroxy-3-methylpentanoate + NADP+ <=> (R)-3-Hydroxy-3-methyl-2-oxopentanoate + NADPH + H+ (R05068, EC 1.1.1.86). Catalysed by ketol-acid reductoisomerase: ilvC.
9) (R)-2,3-Dihydroxy-3-methylpentanoate <=> (S)-3-Methyl-2-oxopentanoic acid. (R)-2,3-Dihydroxy-3-methylpentanoate <=> (S)-3-Methyl-2-oxopentanoic acid + H2O (R05070, EC 4.2.1.9). Catalysed by dihydroxy-acid dehydratase: ilvD.
10) (S)-3-Methyl-2-oxopentanoic acid <=> L-Isoleucine. L-Isoleucine + 2-Oxoglutarate <=> (S)-3-Methyl-2-oxopentanoic acid + L-Glutamate (R02199, EC 2.6.1.42). Catalysed by branched-chain amino acid aminotransferase: ilvE, pabC.

[Reaction sequence 3]
1) L-Aspartate <=> 4-Phospho-L-aspartate. ATP + L-Aspartate <=> ADP + 4-Phospho-L-aspartate (R00480, EC 2.7.2.4). Catalysed by aspartate kinase: IPI25_09130.
2) 4-Phospho-L-aspartate <=> L-Aspartate 4-semialdehyde. L-Aspartate 4-semialdehyde + Orthophosphate + NADP+ <=> 4-Phospho-L-aspartate + NADPH + H+ (R02291, EC 1.2.1.11). Catalysed by aspartate-semialdehyde dehydrogenase: IPI25_14350.
3) L-Aspartate 4-semialdehyde <=> (2S,4S)-4-Hydroxy-2,3,4,5-tetrahydrodipicolinate. L-Aspartate 4-semialdehyde + Pyruvate <=> (2S,4S)-4-Hydroxy-2,3,4,5-tetrahydrodipicolinate + H2O (R10147, EC 4.3.3.7). Catalysed by 4-hydroxy-tetrahydrodipicolinate synthase: IPI25_09015.
4) (2S,4S)-4-Hydroxy-2,3,4,5-tetrahydrodipicolinate <=> 2,3,4,5-Tetrahydrodipicolinate. 2,3,4,5-Tetrahydrodipicolinate + NAD+ + H2O <=> (2S,4S)-4-Hydroxy-2,3,4,5-tetrahydrodipicolinate + NADH + H+ (R04198, EC 1.17.1.8). Catalysed by 4-hydroxy-tetrahydrodipicolinate reductase: IPI25_07000. Alternatively: 2,3,4,5-Tetrahydrodipicolinate + NADP+ + H2O <=> (2S,4S)-4-Hydroxy-2,3,4,5-tetrahydrodipicolinate + NADPH + H+ (R04199, EC 1.17.1.8). Catalysed by 4-hydroxy-tetrahydrodipicolinate reductase: IPI25_07000.
5) 2,3,4,5-Tetrahydrodipicolinate <=> LL-2,6-Diaminoheptanedioate. LL-2,6-Diaminoheptanedioate + 2-Oxoglutarate <=> 2,3,4,5-Tetrahydrodipicolinate + L-Glutamate + H2O (R07613, EC 2.6.1.83). Catalysed by LL-diaminopimelate aminotransferase: IPI25_09080.
6) LL-2,6-Diaminoheptanedioate <=> meso-2,6-Diaminoheptanedioate (R02735, EC 5.1.1.7). Catalysed by diaminopimelate epimerase: IPI25_12345.
7) meso-2,6-Diaminoheptanedioate <=> L-Lysine. meso-2,6-Diaminoheptanedioate <=> L-Lysine + CO2 (R00451, EC 4.1.1.20). Catalysed by diaminopimelate decarboxylase: lysA (IPI25_04895).

[Reaction sequence 4]
1) CO2 <=> CO. CO + H2O + 2 Oxidized ferredoxin <=> CO2 + 2 Reduced ferredoxin + 2 H+ (R07157, EC 1.2.7.4). Catalysed by anaerobic carbon-monoxide dehydrogenase iron sulfur subunit: IPI25_08500; anaerobic carbon-monoxide dehydrogenase catalytic subunit: cooS (IPI25_11085).
2) From the substrate of step 1: CO2 <=> Formate. Formate + NADP+ <=> CO2 + NADPH + H+ (R00134, EC 1.17.1.10). Catalysed by formate dehydrogenase (NADP+) alpha subunit: IPI25_00230, fdhF (IPI25_07710), fdhF (IPI25_08630); formate dehydrogenase (NADP+) beta subunit: IPI25_04935, IPI25_10400.
3) Formate + Tetrahydrofolate <=> 10-Formyltetrahydrofolate. Tetrahydrofolate + Formate + ATP <=> ADP + Orthophosphate + 10-Formyltetrahydrofolate (R00943, EC 6.3.4.3). Catalysed by formate--tetrahydrofolate ligase: IPI25_11120.
4) 10-Formyltetrahydrofolate <=> 5,10-Methenyltetrahydrofolate. 5,10-Methenyltetrahydrofolate + H2O <=> 10-Formyltetrahydrofolate + H+ (R01655, EC 3.5.4.9). Catalysed by methylenetetrahydrofolate dehydrogenase (NADP+) / methenyltetrahydrofolate cyclohydrolase: folD (IPI25_12015).
5) 5,10-Methenyltetrahydrofolate <=> 5,10-Methylenetetrahydrofolate. 5,10-Methylenetetrahydrofolate + NADP+ <=> 5,10-Methenyltetrahydrofolate + NADPH (R01220, EC 1.5.1.5). Catalysed by methylenetetrahydrofolate dehydrogenase (NADP+) / methenyltetrahydrofolate cyclohydrolase: folD.
6) 5,10-Methylenetetrahydrofolate <=> 5-Methyltetrahydrofolate. 5-Methyltetrahydrofolate + NAD+ <=> 5,10-Methylenetetrahydrofolate + NADH + H+ (R07168, EC 1.5.1.54). Catalysed by methylenetetrahydrofolate reductase (NADH): IPI25_11215.
7) CO + 5-Methyltetrahydrofolate => Tetrahydrofolate + Acetyl-CoA. 5-Methyltetrahydrofolate + Co(I) corrinoid protein + H+ <=> Methyl-Co(III) corrinoid protein + Tetrahydrofolate (R02289, EC 2.1.1.258). Catalysed by 5-methyltetrahydrofolate corrinoid/iron sulfur protein methyltransferase: IPI25_11050. Then: Acetyl-CoA + Co(I) corrinoid protein + H+ <=> CO + Methyl-Co(III) corrinoid protein + CoA (R08433, EC 2.3.1.169). Catalysed by acetyl-CoA synthase: cdhC (IPI25_11080). Alternatively: Tetrahydrofolate + Acetyl-CoA <=> 5-Methyltetrahydrofolate + CoA + CO (R10243, EC 2.1.1.258, 2.3.1.169). Catalysed by acetyl-CoA decarbonylase/synthase, CODH/ACS complex subunit delta: IPI25_11055; acetyl-CoA decarbonylase/synthase, CODH/ACS complex subunit gamma: IPI25_11070; acetyl-CoA synthase: cdhC; 5-methyltetrahydrofolate corrinoid/iron sulfur protein methyltransferase: IPI25_11050.

[Reaction sequence 5]
1) Phosphoenolpyruvate + D-Erythrose 4-phosphate <=> 2-Dehydro-3-deoxy-D-arabino-heptonate 7-phosphate. Phosphoenolpyruvate + D-Erythrose 4-phosphate + H2O <=> 2-Dehydro-3-deoxy-D-arabino-heptonate 7-phosphate + Orthophosphate (R01826, EC 2.5.1.54). Catalysed by 3-deoxy-7-phosphoheptulonate synthase: aroF (IPI25_09070).
2) 2-Dehydro-3-deoxy-D-arabino-heptonate 7-phosphate <=> 3-Dehydroquinate. 2-Dehydro-3-deoxy-D-arabino-heptonate 7-phosphate <=> 3-Dehydroquinate + Orthophosphate (R03083, EC 4.2.3.4). Catalysed by 3-dehydroquinate synthase: IPI25_14080.
3) 3-Dehydroquinate <=> 3-Dehydroshikimate. 3-Dehydroquinate <=> 3-Dehydroshikimate + H2O (R03084, EC 4.2.1.10). Catalysed by 3-dehydroquinate dehydratase / shikimate dehydrogenase: IPI25_02325.
4) 3-Dehydroshikimate <=> Shikimate. Shikimate + NADP+ <=> 3-Dehydroshikimate + NADPH + H+ (R02413, EC 1.1.1.25). Catalysed by 3-dehydroquinate dehydratase / shikimate dehydrogenase: IPI25_02325.
5) Shikimate <=> Shikimate 3-phosphate. ATP + Shikimate <=> ADP + Shikimate 3-phosphate (R02412, EC 2.7.1.71). Catalysed by shikimate kinase: IPI25_02295, IPI25_02320.
6) Shikimate 3-phosphate <=> 5-O-(1-Carboxyvinyl)-3-phosphoshikimate. Phosphoenolpyruvate + Shikimate 3-phosphate <=> Orthophosphate + 5-O-(1-Carboxyvinyl)-3-phosphoshikimate (R03460, EC 2.5.1.19). Catalysed by 3-phosphoshikimate 1-carboxyvinyltransferase: aroA (IPI25_03990).
7) 5-O-(1-Carboxyvinyl)-3-phosphoshikimate <=> Chorismate. 5-O-(1-Carboxyvinyl)-3-phosphoshikimate <=> Chorismate + Orthophosphate (R01714, EC 4.2.3.5). Catalysed by chorismate synthase: aroC (IPI25_02410).

[Reaction sequence 6]
1) Oxaloacetate + Acetyl-CoA <=> Citrate. Citrate + CoA <=> Acetyl-CoA + H2O + Oxaloacetate (R00351, EC 2.3.3.3). Catalysed by citrate (Re)-synthase: IPI25_11365.
2) Citrate <=> Isocitrate. Citrate <=> cis-Aconitate + H2O (R01325, EC 4.2.1.3). Catalysed by aconitate hydratase: IPI25_10055. Then: Isocitrate <=> cis-Aconitate + H2O (R01900, EC 4.2.1.3). Catalysed by aconitate hydratase: IPI25_10055. Alternatively: Citrate <=> Isocitrate (R01324, EC 4.2.1.3). Catalysed by aconitate hydratase: IPI25_10055.
3) Isocitrate <=> 2-Oxoglutarate. Isocitrate + NADP+ <=> Oxalosuccinate + NADPH + H+ (R01899, EC 1.1.1.42). Catalysed by isocitrate dehydrogenase: icd (IPI25_14515). Then: Oxalosuccinate <=> 2-Oxoglutarate + CO2 (R00268, EC 1.1.1.42). Catalysed by isocitrate dehydrogenase: icd. Alternatively: Isocitrate + NADP+ <=> 2-Oxoglutarate + CO2 + NADPH + H+ (R00267, EC 1.1.1.42). Catalysed by isocitrate dehydrogenase: icd.

[Reaction sequence 7]
1) L-Glutamate <=> N-Acetyl-L-glutamate. Acetyl-CoA + L-Glutamate <=> CoA + N-Acetyl-L-glutamate (R00259, EC 2.3.1.1). Catalysed by amino-acid N-acetyltransferase: IPI25_03205; glutamate N-acetyltransferase / amino-acid N-acetyltransferase: argJ (IPI25_11345).
2) N-Acetyl-L-glutamate <=> N-Acetyl-L-glutamate 5-phosphate. ATP + N-Acetyl-L-glutamate <=> ADP + N-Acetyl-L-glutamate 5-phosphate (R02649, EC 2.7.2.8). Catalysed by acetylglutamate kinase: argB (IPI25_13940).
3) N-Acetyl-L-glutamate 5-phosphate <=> N-Acetyl-L-glutamate 5-semialdehyde. N-Acetyl-L-glutamate 5-semialdehyde + Orthophosphate + NADP+ <=> N-Acetyl-L-glutamate 5-phosphate + NADPH + H+ (R03443, EC 1.2.1.38). Catalysed by N-acetyl-gamma-glutamyl-phosphate reductase: IPI25_08040.
4) N-Acetyl-L-glutamate 5-semialdehyde <=> N-Acetylornithine. N-Acetylornithine + 2-Oxoglutarate <=> N-Acetyl-L-glutamate 5-semialdehyde + L-Glutamate (R02283, EC 2.6.1.11). Catalysed by acetylornithine/N-succinyldiaminopimelate aminotransferase: IPI25_13945.
5) N-Acetylornithine <=> L-Ornithine. N-Acetylornithine + L-Glutamate <=> L-Ornithine + N-Acetyl-L-glutamate (R02282, EC 2.3.1.35). Catalysed by glutamate N-acetyltransferase / amino-acid N-acetyltransferase: argJ.

[Reaction sequence 8]
1) UMP <=> UDP. ATP + UMP <=> ADP + UDP (R00158, EC 2.7.4.22). Catalysed by uridylate kinase: IPI25_01530.
2) UDP <=> UTP. ATP + UDP <=> ADP + UTP (R00156, EC 2.7.4.6). Catalysed by nucleoside-diphosphate kinase: ndk (IPI25_00730).
3) UTP <=> CTP. ATP + UTP + Ammonia <=> ADP + Orthophosphate + CTP (R00571, EC 6.3.4.2). Catalysed by CTP synthase: IPI25_11690. Alternatively: ATP + UTP + L-Glutamine + H2O <=> ADP + Orthophosphate + CTP + L-Glutamate (R00573, EC 6.3.4.2). Catalysed by CTP synthase: IPI25_11690.
4) CTP <=> CDP. ATP + CDP <=> ADP + CTP (R00570, EC 2.7.4.6). Catalysed by nucleoside-diphosphate kinase: ndk.

[Reaction sequence 9]
1) IMP <=> N6-(1,2-Dicarboxyethyl)-AMP. GTP + IMP + L-Aspartate <=> GDP + Orthophosphate + N6-(1,2-Dicarboxyethyl)-AMP (R01135, EC 6.3.4.4). Catalysed by adenylosuccinate synthase: IPI25_03270.
2) N6-(1,2-Dicarboxyethyl)-AMP <=> AMP. N6-(1,2-Dicarboxyethyl)-AMP <=> Fumarate + AMP (R01083, EC 4.3.2.2). Catalysed by adenylosuccinate lyase: IPI25_00940.
3) AMP <=> ADP. ATP + AMP <=> 2 ADP (R00127, EC 2.7.4.3). Catalysed by adenylate kinase: IPI25_02615.
4) ADP <=> ATP. ATP + NDP <=> ADP + Nucleoside triphosphate (R00331, EC 2.7.4.6). Catalysed by nucleoside-diphosphate kinase: ndk.

[Reaction sequence 10]
1) D-Ribulose 5-phosphate <=> D-Arabinose 5-phosphate. D-Arabinose 5-phosphate <=> D-Ribulose 5-phosphate (R01530, EC 5.3.1.13). Catalysed by arabinose-5-phosphate isomerase: IPI25_08530.
2) D-Arabinose 5-phosphate <=> 3-Deoxy-D-manno-octulosonate 8-phosphate. 3-Deoxy-D-manno-octulosonate 8-phosphate + Orthophosphate <=> Phosphoenolpyruvate + D-Arabinose 5-phosphate + H2O (R03254, EC 2.5.1.55). Catalysed by 2-dehydro-3-deoxyphosphooctonate aldolase (KDO 8-P synthase): kdsA (IPI25_04430).
3) 3-Deoxy-D-manno-octulosonate 8-phosphate <=> 3-Deoxy-D-manno-octulosonate. 3-Deoxy-D-manno-octulosonate 8-phosphate + H2O <=> 3-Deoxy-D-manno-octulosonate + Orthophosphate (R03350, EC 3.1.3.45). Catalysed by 3-deoxy-D-manno-octulosonate 8-phosphate phosphatase (KDO 8-P phosphatase): IPI25_08525.
4) 3-Deoxy-D-manno-octulosonate <=> CMP-3-deoxy-D-manno-octulosonate. CTP + 3-Deoxy-D-manno-octulosonate <=> Diphosphate + CMP-3-deoxy-D-manno-octulosonate (R03351, EC 2.7.7.38). Catalysed by 3-deoxy-manno-octulosonate cytidylyltransferase (CMP-KDO synthetase): kdsB (IPI25_11695).

[Reaction sequence 11]
1) D-Ribulose 5-phosphate + Formaldehyde <=> D-arabino-Hex-3-ulose 6-phosphate (R05338, EC 4.1.2.43). Catalysed by 3-hexulose-6-phosphate synthase / 6-phospho-3-hexuloisomerase: IPI25_12570.
2) D-arabino-Hex-3-ulose 6-phosphate <=> D-Fructose 6-phosphate (R05339, EC 5.3.1.27). Catalysed by 6-phospho-3-hexuloisomerase: hxlB (IPI25_07160); 3-hexulose-6-phosphate synthase / 6-phospho-3-hexuloisomerase: IPI25_12570.
3) D-Fructose 6-phosphate <=> D-Fructose 1,6-bisphosphate. ATP + D-Fructose 6-phosphate <=> ADP + D-Fructose 1,6-bisphosphate (R00756, EC 2.7.1.11). Catalysed by ATP-dependent phosphofructokinase / diphosphate-dependent phosphofructokinase: IPI25_14035.
4) D-Fructose 1,6-bisphosphate <=> D-Glyceraldehyde 3-phosphate. D-Fructose 1,6-bisphosphate <=> Glycerone phosphate + D-Glyceraldehyde 3-phosphate (R01068, EC 4.1.2.13). Catalysed by fructose-bisphosphate aldolase, class II: fba (IPI25_11960).

[Reaction sequence 12]
1) 3-Methyl-2-oxobutanoic acid + Acetyl-CoA <=> alpha-Isopropylmalate. alpha-Isopropylmalate + CoA <=> Acetyl-CoA + 3-Methyl-2-oxobutanoic acid + H2O (R01213, EC 2.3.3.13). Catalysed by 2-isopropylmalate synthase: IPI25_01085.
2) alpha-Isopropylmalate => (2R,3S)-3-Isopropylmalate. alpha-Isopropylmalate <=> 2-Isopropylmaleate + H2O (R03968, EC 4.2.1.33). Catalysed by 3-isopropylmalate/(R)-2-methylmalate dehydratase large subunit: leuC (IPI25_12305); 3-isopropylmalate/(R)-2-methylmalate dehydratase small subunit: IPI25_12295. Then: (2R,3S)-3-Isopropylmalate <=> 2-Isopropylmaleate + H2O (R04001, EC 4.2.1.33). Catalysed by 3-isopropylmalate/(R)-2-methylmalate dehydratase large subunit: leuC; 3-isopropylmalate/(R)-2-methylmalate dehydratase small subunit: IPI25_12295.
3) (2R,3S)-3-Isopropylmalate <=> 4-Methyl-2-oxopentanoate. (2R,3S)-3-Isopropylmalate + NAD+ <=> (2S)-2-Isopropyl-3-oxosuccinate + NADH + H+ (R04426, EC 1.1.1.85). Catalysed by 3-isopropylmalate dehydrogenase: leuB (IPI25_04415). Then: 4-Methyl-2-oxopentanoate + CO2 <=> (2S)-2-Isopropyl-3-oxosuccinate (R01652). Non-enzymatic.

[Reaction sequence 13 (genes listed for only part of it)]
1) Acetyl-CoA <=> Malonyl-CoA. ATP + Acetyl-CoA + HCO3- <=> ADP + Orthophosphate + Malonyl-CoA (R00742, EC 6.4.1.2). Catalysed by acetyl-CoA carboxylase, biotin carboxylase subunit: accC (IPI25_02745); acetyl-CoA carboxylase carboxyl transferase subunit alpha: IPI25_10045; acetyl-CoA carboxylase carboxyl transferase subunit beta: IPI25_13295; acetyl-CoA carboxylase biotin carboxyl carrier protein: accB (IPI25_02740).
2) Malonyl-CoA <=> Malonyl-[acyl-carrier protein]. Malonyl-CoA + Acyl-carrier protein <=> CoA + Malonyl-[acyl-carrier protein] (R01626, EC 2.3.1.39). Catalysed by [acyl-carrier-protein] S-malonyltransferase: fabD (IPI25_13590).
3) From the substrate of step 1: Acetyl-CoA <=> Acetyl-[acyl-carrier protein]. Reaction R01624. No gene is listed for this step.
4) Acetyl-[acyl-carrier protein] + Malonyl-[acyl-carrier protein] <=> Acetoacetyl-[acp]. Acetyl-[acyl-carrier protein] + Malonyl-[acyl-carrier protein] <=> Acetoacetyl-[acp] + CO2 + Acyl-carrier protein (R04355, EC 2.3.1.179). Catalysed by 3-oxoacyl-[acyl-carrier-protein] synthase II: IPI25_05780, IPI25_05790, IPI25_06785, IPI25_09220, IPI25_09225, fabF (IPI25_13580).
Alternative to steps 3-4: Acetyl-CoA + Malonyl-[acyl-carrier protein] <=> Acetoacetyl-[acp]. Acetyl-CoA + Malonyl-[acyl-carrier protein] <=> Acetoacetyl-[acp] + CoA + CO2 (R10707, EC 2.3.1.180). Catalysed by 3-oxoacyl-[acyl-carrier-protein] synthase III: IPI25_13595.

[Reaction sequence 14 (genes listed for only part of it)]
1) Pyruvate + Thiamin diphosphate => 2-(alpha-Hydroxyethyl)thiamine diphosphate. Pyruvate + Thiamin diphosphate <=> 2-(alpha-Hydroxyethyl)thiamine diphosphate + CO2 (R00014, EC 2.2.1.6). Catalysed by acetolactate synthase I/II/III large subunit: ilvB; acetolactate synthase I/III small subunit: ilvN.
2) 2-(alpha-Hydroxyethyl)thiamine diphosphate + Enzyme N6-(lipoyl)lysine => [Dihydrolipoyllysine-residue acetyltransferase] S-acetyldihydrolipoyllysine + Thiamin diphosphate. Reaction R03270. No gene is listed for this step.
3) [Dihydrolipoyllysine-residue acetyltransferase] S-acetyldihydrolipoyllysine => Acetyl-CoA + Enzyme N6-(dihydrolipoyl)lysine. Reaction R02569. No gene is listed for this step.
Alternative to steps 1-3: Pyruvate <=> Acetyl-CoA. Pyruvate + CoA + NAD+ <=> Acetyl-CoA + CO2 + NADH + H+ (R00209, EC 1.2.1.104). Catalysed by dihydrolipoyl dehydrogenase: IPI25_05765. Alternatively: 2 Reduced ferredoxin + Acetyl-CoA + CO2 + 2 H+ <=> 2 Oxidized ferredoxin + Pyruvate + CoA (R01196, EC 1.2.7.1, 1.2.7.11). Catalysed by pyruvate ferredoxin oxidoreductase alpha subunit: IPI25_13970; pyruvate ferredoxin oxidoreductase beta subunit: IPI25_13965; pyruvate ferredoxin oxidoreductase gamma subunit: IPI25_11140; 2-oxoglutarate/2-oxoacid ferredoxin oxidoreductase subunit alpha: IPI25_08440; 2-oxoglutarate/2-oxoacid ferredoxin oxidoreductase subunit beta: IPI25_08445, IPI25_10675; pyruvate-ferredoxin/flavodoxin oxidoreductase: nifJ (IPI25_12615). Alternatively: Pyruvate + CoA + Oxidized flavodoxin <=> Acetyl-CoA + CO2 + Reduced flavodoxin (R10866, EC 1.2.8.1). Catalysed by pyruvate-ferredoxin/flavodoxin oxidoreductase: nifJ.
4) Enzyme N6-(dihydrolipoyl)lysine <=> Enzyme N6-(lipoyl)lysine. Enzyme N6-(dihydrolipoyl)lysine + NAD+ <=> Enzyme N6-(lipoyl)lysine + NADH + H+ (R07618, EC 1.8.1.4). Catalysed by dihydrolipoyl dehydrogenase: IPI25_05765.

[Reaction sequence 15]
1) D-Glucose 1-phosphate <=> dTDP-glucose. dTTP + D-Glucose 1-phosphate <=> Diphosphate + dTDP-glucose (R02328, EC 2.7.7.24). Catalysed by glucose-1-phosphate thymidylyltransferase: rfbA (IPI25_13025); UDP-N-acetylglucosamine diphosphorylase / glucose-1-phosphate thymidylyltransferase / UDP-N-acetylgalactosamine diphosphorylase / glucosamine-1-phosphate N-acetyltransferase / galactosamine-1-phosphate N-acetyltransferase: IPI25_07910.
2) dTDP-glucose <=> dTDP-4-oxo-6-deoxy-D-glucose. dTDP-glucose <=> dTDP-4-oxo-6-deoxy-D-glucose + H2O (R06513, EC 4.2.1.46). Catalysed by dTDP-glucose 4,6-dehydratase: rfbB (IPI25_04365), IPI25_11245.
3) dTDP-4-oxo-6-deoxy-D-glucose <=> dTDP-4-dehydro-beta-L-rhamnose (R06514, EC 5.1.3.13). Catalysed by dTDP-4-dehydrorhamnose 3,5-epimerase: rfbC (IPI25_05935), rfbC (IPI25_13020).
4) dTDP-4-dehydro-beta-L-rhamnose <=> dTDP-L-rhamnose. dTDP-L-rhamnose + NADP+ <=> dTDP-4-dehydro-beta-L-rhamnose + NADPH + H+ (R02777, EC 1.1.1.133). Catalysed by dTDP-4-dehydrorhamnose reductase: IPI25_00890, IPI25_12995, rfbD (IPI25_14450).

[Reaction sequence 16]
1) Octanoyl-[acp] <=> [Lipoyl-carrier protein E2]-N6-octanoyl-L-lysine. Octanoyl-[acp] + Lipoyl-carrier protein E2 <=> [Lipoyl-carrier protein E2]-N6-octanoyl-L-lysine + Acyl-carrier protein (R12427, EC 2.3.1.181). Catalysed by lipoyl(octanoyl) transferase: IPI25_01135.
2) [Lipoyl-carrier protein E2]-N6-octanoyl-L-lysine <=> Enzyme N6-(dihydrolipoyl)lysine. [Lipoyl-carrier protein E2]-N6-octanoyl-L-lysine + [Fe-S] cluster scaffold protein carrying a [4Fe-4S]2+ cluster + 2 S-Adenosyl-L-methionine + 2 Reduced [2Fe-2S] ferredoxin + 8 H+ <=> Enzyme N6-(dihydrolipoyl)lysine + [Fe-S] cluster scaffold protein + 2 Hydrogen sulfide + 4 Fe2+ + 2 L-Methionine + 2 5'-Deoxyadenosine + 2 Oxidized [2Fe-2S] ferredoxin (R12423, EC 2.8.1.8). Catalysed by lipoyl synthase: lipA (IPI25_01150).
3) From the substrate of step 1: Octanoyl-[acp] <=> [Glycine cleavage system H]-N6-octanoyl-L-lysine. Octanoyl-[acp] + Glycine cleavage system H <=> [Glycine cleavage system H]-N6-octanoyl-L-lysine + Acyl-carrier protein (R12428, EC 2.3.1.181). Catalysed by lipoyl(octanoyl) transferase: IPI25_01135.
4) [Glycine cleavage system H]-N6-octanoyl-L-lysine <=> Dihydrolipoylprotein. [Glycine cleavage system H]-N6-octanoyl-L-lysine + [Fe-S] cluster scaffold protein carrying a [4Fe-4S]2+ cluster + 2 S-Adenosyl-L-methionine + 2 Reduced [2Fe-2S] ferredoxin + 8 H+ <=> Dihydrolipoylprotein + [Fe-S] cluster scaffold protein + 2 Hydrogen sulfide + 4 Fe2+ + 2 L-Methionine + 2 5'-Deoxyadenosine + 2 Oxidized [2Fe-2S] ferredoxin (R12424, EC 2.8.1.8). Catalysed by lipoyl synthase: lipA.

[Reaction sequence 17]
1) L-Glutamate <=> L-Glutamyl 5-phosphate. ATP + L-Glutamate <=> ADP + L-Glutamyl 5-phosphate (R00239, EC 2.7.2.11). Catalysed by glutamate 5-kinase: proB (IPI25_09735).
2) L-Glutamyl 5-phosphate <=> L-Glutamate 5-semialdehyde. L-Glutamate 5-semialdehyde + Orthophosphate + NADP+ <=> L-Glutamyl 5-phosphate + NADPH + H+ (R03313, EC 1.2.1.41). Catalysed by glutamate-5-semialdehyde dehydrogenase: IPI25_06760.
3) L-Glutamate 5-semialdehyde <=> (S)-1-Pyrroline-5-carboxylate. L-Glutamate 5-semialdehyde <=> (S)-1-Pyrroline-5-carboxylate + H2O (R03314). Non-enzymatic.
4) (S)-1-Pyrroline-5-carboxylate <=> L-Proline. L-Proline + NADP+ <=> (S)-1-Pyrroline-5-carboxylate + NADPH + H+ (R01251, EC 1.5.1.2). Catalysed by pyrroline-5-carboxylate reductase: proC (IPI25_06735).

[Reaction sequence 18]
1) Phosphatidylethanolamine <=> Phosphatidyl-N-methylethanolamine. S-Adenosyl-L-methionine + Phosphatidylethanolamine <=> S-Adenosyl-L-homocysteine + Phosphatidyl-N-methylethanolamine (R02056, EC 2.1.1.17). Catalysed by phosphatidylethanolamine/phosphatidyl-N-methylethanolamine N-methyltransferase: IPI25_09485.
2) Phosphatidyl-N-methylethanolamine <=> Phosphatidyl-N-dimethylethanolamine. S-Adenosyl-L-methionine + Phosphatidyl-N-methylethanolamine <=> S-Adenosyl-L-homocysteine + Phosphatidyl-N-dimethylethanolamine (R03424, EC 2.1.1.71). Catalysed by phosphatidylethanolamine/phosphatidyl-N-methylethanolamine N-methyltransferase: IPI25_09485.
3) Phosphatidyl-N-dimethylethanolamine <=> Phosphatidylcholine. S-Adenosyl-L-methionine + Phosphatidyl-N-dimethylethanolamine <=> S-Adenosyl-L-homocysteine + Phosphatidylcholine (R01320, EC 2.1.1.71). Catalysed by phosphatidylethanolamine/phosphatidyl-N-methylethanolamine N-methyltransferase: IPI25_09485.

[Reaction sequence 19]
1) Phosphatidate <=> CDP-diacylglycerol. CTP + Phosphatidate <=> Diphosphate + CDP-diacylglycerol (R01799, EC 2.7.7.41). Catalysed by phosphatidate cytidylyltransferase: IPI25_03260.
2) CDP-diacylglycerol <=> Phosphatidylserine. CDP-diacylglycerol + L-Serine <=> CMP + Phosphatidylserine (R01800, EC 2.7.8.8). Catalysed by CDP-diacylglycerol---serine O-phosphatidyltransferase: pssA (IPI25_10010).
3) Phosphatidylserine <=> Phosphatidylethanolamine. Phosphatidylserine <=> Phosphatidylethanolamine + CO2 (R02055, EC 4.1.1.65). Catalysed by phosphatidylserine decarboxylase: IPI25_03630.

[Reaction sequence 20]
1) Carbamoyl phosphate + L-Ornithine <=> L-Citrulline. Carbamoyl phosphate + L-Ornithine <=> Orthophosphate + L-Citrulline (R01398, EC 2.1.3.3). Catalysed by ornithine carbamoyltransferase: argF (IPI25_13950).
2) L-Citrulline + L-Aspartate <=> N-(L-Arginino)succinate. ATP + L-Citrulline + L-Aspartate <=> AMP + Diphosphate + N-(L-Arginino)succinate (R01954, EC 6.3.4.5). Catalysed by argininosuccinate synthase: IPI25_09750.
3) N-(L-Arginino)succinate <=> L-Arginine + Fumarate. N-(L-Arginino)succinate <=> Fumarate + L-Arginine (R01086, EC 4.3.2.1). Catalysed by argininosuccinate lyase: argH (IPI25_04890).

[Reaction sequence 21]
1) Siroheme <=> 12,18-Didecarboxysiroheme. Siroheme <=> 12,18-Didecarboxysiroheme + 2 CO2 (R12000, EC 4.1.1.111). Catalysed by siroheme decarboxylase: IPI25_06335, IPI25_06340.
2) 12,18-Didecarboxysiroheme <=> Fe-coproporphyrin III (R12001). Catalysed by Fe-coproporphyrin III synthase: IPI25_09320, ahbC (IPI25_14425).
3) Fe-coproporphyrin III <=> Heme. Fe-coproporphyrin III + 2 S-Adenosyl-L-methionine <=> Heme + 2 CO2 + 2 5'-Deoxyadenosine + 2 L-Methionine (R12002, EC 1.3.98.6). Catalysed by AdoMet-dependent heme synthase: IPI25_01080, IPI25_09405.

[Reaction sequence 22 (genes listed for only part of it)]
1) D-Glucose 1-phosphate <=> UDP-glucose. Reaction R00289. No gene is listed for this step.
2) UDP-glucose <=> Amylose. Reaction R00292. No gene is listed for this step.
3) From the substrate of step 1: D-Glucose 1-phosphate <=> ADP-glucose. ATP + D-Glucose 1-phosphate <=> Diphosphate + ADP-glucose (R00948, EC 2.7.7.27). Catalysed by glucose-1-phosphate adenylyltransferase: glgC (IPI25_07280), IPI25_13455.
4) ADP-glucose <=> Amylose. ADP-glucose + Amylose <=> ADP + Amylose (R02421, EC 2.4.1.21). Catalysed by starch synthase: glgA (IPI25_02835).
5) Amylose <=> Starch (R02110, EC 2.4.1.18). Catalysed by 1,4-alpha-glucan branching enzyme: glgB (IPI25_06320); 1,4-alpha-glucan branching enzyme: IPI25_10495.

[Reaction sequence 23]
1) D-Fructose 6-phosphate <=> D-Mannose 6-phosphate. D-Mannose 6-phosphate <=> D-Fructose 6-phosphate (R00772, EC 5.3.1.8). Catalysed by mannose-1-phosphate guanylyltransferase / mannose-6-phosphate isomerase: IPI25_07815.
2) D-Mannose 6-phosphate <=> D-Mannose 1-phosphate (R01818, EC 5.4.2.8). Catalysed by phosphomannomutase: IPI25_11255.
3) D-Mannose 1-phosphate <=> GDP-mannose. GTP + D-Mannose 1-phosphate <=> Diphosphate + GDP-mannose (R00885, EC 2.7.7.13). Catalysed by mannose-1-phosphate guanylyltransferase / mannose-6-phosphate isomerase: IPI25_07815.

[Reaction sequence 24]
1) L-Serine <=> O-Acetyl-L-serine. L-Serine + Acetyl-CoA <=> O-Acetyl-L-serine + CoA (R00586, EC 2.3.1.30). Catalysed by serine O-acetyltransferase: cysE (IPI25_14155).
2) O-Acetyl-L-serine + Hydrogen sulfide <=> L-Cysteine. O-Acetyl-L-serine + Hydrogen sulfide <=> L-Cysteine + Acetate (R00897, EC 2.5.1.47). Catalysed by cysteine synthase: cysK (IPI25_14160).

[Reaction sequence 25]
1) Phosphoenolpyruvate + CO2 <=> Oxaloacetate. Orthophosphate + Oxaloacetate <=> H2O + Phosphoenolpyruvate + CO2 (R00345, EC 4.1.1.31). Catalysed by phosphoenolpyruvate carboxylase: IPI25_06985.
2) Oxaloacetate <=> (S)-Malate. (S)-Malate + NAD+ <=> Oxaloacetate + NADH + H+ (R00342, EC 1.1.1.37). Catalysed by malate dehydrogenase: mdh (IPI25_10810).

[Reaction sequence 26]
1) UDP-glucose <=> UDP-glucuronate. UDP-glucose + H2O + 2 NAD+ <=> UDP-glucuronate + 2 NADH + 2 H+ (R00286, EC 1.1.1.22). Catalysed by UDPglucose 6-dehydrogenase: IPI25_09490.
2) UDP-glucuronate <=> UDP-D-galacturonate (R01385, EC 5.1.3.6). Catalysed by UDP-glucuronate 4-epimerase: IPI25_03925.

[Reaction sequence 27 (genes listed for only part of it)]
1) Acetyl-CoA + Oxaloacetate <=> Citrate. Reaction R00351 (IPI25_11365), as in step 1 of reaction sequence 6.
2) Citrate <=> Isocitrate. Reaction R01325 (IPI25_10055), as in step 2 of reaction sequence 6. Then: Reaction R01900 (IPI25_10055), as in step 2 of reaction sequence 6. Alternatively: Reaction R01324 (IPI25_10055), as in step 2 of reaction sequence 6.
3) Isocitrate <=> 2-Oxoglutarate. Reaction R01899 (icd), as in step 3 of reaction sequence 6. Then: Reaction R00268 (icd), as in step 3 of reaction sequence 6. Alternatively: Reaction R00267 (icd), as in step 3 of reaction sequence 6.
4) 2-Oxoglutarate + Enzyme N6-(lipoyl)lysine => [Dihydrolipoyllysine-residue succinyltransferase] S-succinyldihydrolipoyllysine. Reaction R00621 then R03316 or R01700. No gene is listed for this step.
5) [Dihydrolipoyllysine-residue succinyltransferase] S-succinyldihydrolipoyllysine => Succinyl-CoA + Enzyme N6-(dihydrolipoyl)lysine. Reaction R02570. No gene is listed for this step.
6) Enzyme N6-(dihydrolipoyl)lysine <=> Enzyme N6-(lipoyl)lysine. Reaction R07618 (IPI25_05765), as in step 4 of reaction sequence 14.
Alternative to steps 4-5: 2-Oxoglutarate <=> Succinyl-CoA. 2 Reduced ferredoxin + Succinyl-CoA + CO2 + 2 H+ <=> 2 Oxidized ferredoxin + 2-Oxoglutarate + CoA (R01197, EC 1.2.7.11, 1.2.7.3). Catalysed by 2-oxoglutarate/2-oxoacid ferredoxin oxidoreductase subunit alpha: IPI25_08440; 2-oxoglutarate/2-oxoacid ferredoxin oxidoreductase subunit beta: IPI25_08445, IPI25_10675; 2-oxoglutarate ferredoxin oxidoreductase subunit delta: IPI25_08435, IPI25_10685; 2-oxoglutarate ferredoxin oxidoreductase subunit gamma: IPI25_10450, IPI25_10670.
7) Succinyl-CoA <=> Succinate. ATP + Succinate + CoA <=> ADP + Orthophosphate + Succinyl-CoA (R00405, EC 6.2.1.5). Catalysed by succinyl-CoA synthetase alpha subunit: sucD (IPI25_11355); succinyl-CoA synthetase beta subunit: sucC (IPI25_11360).

The pathway described above: Metabolic pathways - Candidatus Brocadia sp. Ega_18-Q3-R5-49_MAXAC.112v2
KEGG pathway broc01100
Class: Pathway map
